iCN718 strain model 400667.7: Histidine metabolism
Organism: Acinetobacter baumannii strain 400667.7
18 reactions and 27 genes.

- ATP C10H12N5O13P3 + 5-Phospho-alpha-D-ribose 1-diphosphate => Diphosphate + 1-(5-Phosphoribosyl)-ATP in the cytosol. ATP phosphoribosyltransferase (EC 2.4.2.17), encoded by ABAYE2593 or ABAYE3132.
- H2O + 1-(5-Phosphoribosyl)-ATP => H+ + Diphosphate + 1-(5-Phosphoribosyl)-AMP in the cytosol. Phosphoribosyl-ATP pyrophosphatase (EC 3.6.1.31), encoded by ABAYE3428.
- H2O + 1-(5-Phosphoribosyl)-AMP => 1-(5-Phosphoribosyl)-5-[(5-phosphoribosylamino)methylideneamino]imidazole-4-carboxamide in the cytosol. Phosphoribosyl-AMP cyclohydrolase (EC 3.5.4.19), encoded by ABAYE3428.
- 1-(5-Phosphoribosyl)-5-[(5-phosphoribosylamino)methylideneamino]imidazole-4-carboxamide => 5-[(5-phospho-1-deoxyribulos-1-ylamino)methylideneamino]-1-(5-phosphoribosyl)imidazole-4-carboxamide in the cytosol. 1-(5-phosphoribosyl)-5-[(5-phosphoribosylamino)methylideneamino)imidazole-4-carboxamide isomerase (EC 5.3.1.16), encoded by ABAYE0250.
- L-Glutamine + 5-[(5-phospho-1-deoxyribulos-1-ylamino)methylideneamino]-1-(5-phosphoribosyl)imidazole-4-carboxamide => 5-Amino-1-(5-Phospho-D-ribosyl)imidazole-4-carboxamide + D-erythro-1-(Imidazol-4-yl)glycerol 3-phosphate + L-Glutamate + H+ in the cytosol. Imidazole-glycerol-3-phosphate synthase (EC 2.4.2.-, 4.1.3.-, 4.3.2.), encoded by ABAYE0243 or ABAYE0253.
- D-erythro-1-(Imidazol-4-yl)glycerol 3-phosphate => H2O + 3-(Imidazol-4-yl)-2-oxopropyl phosphate in the cytosol. Imidazoleglycerol-phosphate dehydratase (EC 4.2.1.19), encoded by ABAYE0254.
- L-Glutamate + 3-(Imidazol-4-yl)-2-oxopropyl phosphate => 2-Oxoglutarate + L-Histidinol phosphate in the cytosol. Histidinol-phosphate transaminase (EC 2.6.1.9), encoded by ABAYE3130.
- H2O + L-Histidinol phosphate => L-Histidinol + Phosphate in the cytosol. Histidinol-phosphatase (EC 3.1.3.15), no gene assigned.
- H2O + L-Histidinol + 2 Nicotinamide adenine dinucleotide => 3 H+ + L-Histidine + 2 Nicotinamide adenine dinucleotide - reduced in the cytosol. Histidinol dehydrogenase (EC 1.1.1.23), encoded by ABAYE3131.
- S-Adenosyl-L-methionine + L-Histidine => N pai Methyl L histidine C7H11N3O2 + S-Adenosyl-L-homocysteine + H+ in the cytosol. HnRNP arginine N methyltransferase (EC 2.1.1.-), encoded by ABAYE0624 or ABAYE2481 or ABAYE2566 or ABAYE2771 or ABAYE2871.
- ATP C10H12N5O13P3 + L-Histidine + TRNA(His) => AMP C10H12N5O7P + L-Histidyl-tRNA(His) + Diphosphate in the cytosol. Histidyl-tRNA synthetase (EC 6.1.1.21), encoded by ABAYE3262.
- L-Histidine => Ammonium + Urocanate in the cytosol. Histidase r (EC 4.3.1.3), encoded by ABAYE0076.
- H2O + Urocanate => 4-Imidazolone-5-propanoate in the cytosol. Urocanase (EC 4.2.1.49), encoded by ABAYE0075.
- 4-Imidazolone-5-propanoate + H2O => N-Formimidoyl-L-glutamate + H+ in the cytosol. Imidazolonepropionase (EC 3.5.2, 3.5.2.7), encoded by ABAYE0078.
- N-Formimidoyl-L-glutamate + H2O + H+ => Formamide + L-Glutamate in the cytosol. Formimidoylglutamase (EC 3.5.3.8), encoded by ABAYE0079.
- 2 H+ + L-Histidine <=> CO2 + Histamine extracellular in the cytosol. Histidine decarboxylase (EC 4.1.1.22, 4.1.1.28), encoded by ABAYE1098.
- H2O + Imidazole-4-acetaldehyde + Nicotinamide adenine dinucleotide => 2 H+ + Imidazole-4-acetate + Nicotinamide adenine dinucleotide - reduced in the cytosol. Imidazole acetaldeyde dehydrogenase (EC 1.2.1.3), encoded by ABAYE1028 or ABAYE1460 or ABAYE2837.
- 2 Hydantoin-propionate <=> 2 Imidazole-4-acetate + O2 in the cytosol. FBFMO, encoded by ABAYE0129 or ABAYE0435 or ABAYE2606 or ABAYE2614.

Genes: ABAYE2593, ABAYE3132, ABAYE3428, ABAYE0250, ABAYE0243, ABAYE0253, ABAYE0254, ABAYE3130, ABAYE3131, ABAYE0624, ABAYE2481, ABAYE2566, ABAYE2771, ABAYE2871, ABAYE3262, ABAYE0076, ABAYE0075, ABAYE0078, ABAYE0079, ABAYE1028, ABAYE1460, ABAYE2837, ABAYE1098, ABAYE0129, ABAYE0435, ABAYE2606, ABAYE2614